The Consensus Genome-Scale Metabolic Model of Yeast (hongzhonglu/digital_cell_course): Glycine, serine and threonine metabolism
Organism: Saccharomyces cerevisiae S288C
27 reactions and 22 genes.

1. aspartate kinase, EC 2.7.2.4
   ATP + L-aspartate => 4-phospho-L-aspartate + ADP  (cytoplasm)
   Genes: HOM3
   Evidence: PMID 9315655
   KEGG R00480; MetaNetX MNXR96085

2. aspartate-semialdehyde dehydrogenase, EC 1.2.1.11
   4-phospho-L-aspartate + H+ + NADPH => L-aspartate 4-semialdehyde + NADP(+) + phosphate  (cytoplasm)
   Genes: HOM2
   Evidence: PMID 2570346
   KEGG R02291; MetaNetX MNXR96039

3. homoserine dehydrogenase (NADH), EC 1.1.1.3
   H+ + L-aspartate 4-semialdehyde + NADH => L-homoserine + NAD  (cytoplasm)
   Genes: HOM6
   Evidence: PMID 8500624, 11341914
   KEGG R01775; MetaNetX MNXR100734

4. homoserine kinase, EC 2.7.1.39
   ATP + L-homoserine => ADP + H+ + O-phospho-L-homoserine  (cytoplasm)
   Genes: THR1
   Evidence: PMID 8973190
   KEGG R01771; MetaNetX MNXR100737

5. threonine synthase, EC 4.2.3.1
   H2O + O-phospho-L-homoserine => L-threonine + phosphate  (cytoplasm)
   Genes: THR4
   Evidence: PMID 8082795
   KEGG R01466; MetaNetX MNXR104846

6. L-threonine deaminase, EC 4.3.1.17, 4.3.1.19
   L-threonine => 2-oxobutanoate + ammonium  (cytoplasm)
   Genes: CHA1
   Evidence: PMID 1628804
   KEGG R00996; MetaNetX MNXR104714

7. threonine aldolase, EC 4.1.2.48
   L-threonine => acetaldehyde + L-glycine  (cytoplasm)
   Genes: GLY1
   Evidence: PMID 9151955
   KEGG R00751; MetaNetX MNXR104833

8. glycine hydroxymethyltransferase, EC 2.1.2.1
   L-serine + THF <=> 5,10-methylenetetrahydrofolate + H2O + L-glycine  (cytoplasm)
   Genes: SHM2
   Evidence: PMID 8852837
   KEGG R00945; MetaNetX MNXR100142
   Note: alternative MetaNetX ID MNXR124474 (PR #220)

9. homoserine dehydrogenase (NADP), EC 1.1.1.3
   H+ + L-aspartate 4-semialdehyde + NADPH => L-homoserine + NADP(+)  (cytoplasm)
   Genes: HOM6
   Evidence: PMID 8500624
   KEGG R01775; MetaNetX MNXR100734

10. L-allo-threonine dehydrogenase, EC 1.1.1.381
   L-allothreonine + NADP(+) <=> H+ + L-2-amino-3-oxobutanoate + NADPH  (cytoplasm)
   Genes: ORA1
   Evidence: PMID 12535615
   KEGG R10851; MetaNetX MNXR96121

11. glycine C-acetyltransferase
   CoA + L-2-amino-3-oxobutanoate => acetyl-CoA + L-glycine  (cytoplasm)
   Evidence: PMID 3086094
   KEGG R00371; MetaNetX MNXR100313

12. L-2-amino-3-oxobutanoate decarboxylation (spontaneous)
   H+ + L-2-amino-3-oxobutanoate => aminoacetone + CO2  (cytoplasm)
   KEGG R03758; MetaNetX MNXR95851

13. Aminoacetone:oxygen oxidoreductase(deaminating)(flavin-containing)
   aminoacetone + H2O + oxygen => ammonium + hydrogen peroxide + methylglyoxal  (cytoplasm)
   Evidence: PMID 3086094
   KEGG R02529; MetaNetX MNXR95149

14. L-serine dehydrogenase, EC 1.1.1.381
   L-serine + NADP(+) => H+ + L-alpha-formylglycine + NADPH  (cytoplasm)
   Genes: ORA1
   Evidence: PMID 12535615
   KEGG R06126; MetaNetX MNXR101242

15. glycine hydroxymethyltransferase, EC 2.1.2.1
   L-serine + THF <=> 5,10-methylenetetrahydrofolate + H2O + L-glycine  (mitochondrion)
   Genes: SHM1
   Evidence: PMID 22672422, 8852837
   KEGG R00945; MetaNetX MNXR100142
   Note: alternative MetaNetX ID MNXR124474 (PR #220)

16. glycine cleavage system, EC 1.4.4.2, 1.8.1.4, 2.1.2.10
   L-glycine + NAD + THF => 5,10-methylenetetrahydrofolate + ammonium + CO2 + NADH  (mitochondrion)
   Genes: GCV3 and GCV1 and LPD1 and GCV2

17. glycine-cleavage complex (lipoamide), EC 1.2.4.2, 1.4.4.2, 1.8.1.4, 2.1.2.10, 2.3.1.61
   dihydrolipoamide + NAD => H+ + lipoamide + NADH  (mitochondrion)
   Genes: (GCV3 and GCV1 and LPD1 and GCV2) or (KGD2 and LPD1 and KGD1)
   KEGG R01698; MetaNetX MNXR100066

18. L-allo-threonine aldolase, EC 4.1.2.48
   L-allothreonine => acetaldehyde + L-glycine  (cytoplasm)
   Genes: GLY1
   Evidence: PMID 9151955
   KEGG R06171; MetaNetX MNXR104834

19. L-threonine deaminase, EC 4.3.1.19
   L-threonine => 2-oxobutanoate + ammonium  (mitochondrion)
   Genes: ILV1
   Evidence: PMID 3289762
   KEGG R00996; MetaNetX MNXR104714

20. phosphoglycerate dehydrogenase, EC 1.1.1.399, 1.1.1.95
   3-phosphonato-D-glycerate(3-) + NAD => 3-phospho-hydroxypyruvate + H+ + NADH  (cytoplasm)
   Genes: SER3 or SER33
   Evidence: PMID 12525494
   KEGG R01513; MetaNetX MNXR102527

21. phosphoserine transaminase, EC 2.6.1.52
   3-phospho-hydroxypyruvate + L-glutamate => 2-oxoglutarate + 3-phospho-serine  (cytoplasm)
   Genes: SER1
   Evidence: PMID 8017107
   KEGG R04173; MetaNetX MNXR103225

22. phosphoglycerate dehydrogenase, EC 1.1.1.95
   NAD + 2-hydroxyglutarate <=> 2-oxoglutarate + H+ + NADH  (cytoplasm)
   Genes: SER33 or SER3
   KEGG R08198; MetaNetX MNXR111769
   Note: metabolites observed in metabolomics data (PR #156)

23. phosphoserine phosphatase (L-serine), EC 3.1.3.3
   3-phospho-serine + H2O => L-serine + phosphate  (cytoplasm)
   Genes: SER2
   Evidence: PMID 1326413
   KEGG R00582; MetaNetX MNXR103260

24. cystathionine beta-synthase, EC 4.2.1.22
   L-homocysteine + L-serine => H2O + L-cystathionine  (cytoplasm)
   Genes: CYS4
   Evidence: PMID 10766767
   KEGG R01290; MetaNetX MNXR97019

25. L-serine deaminase, EC 4.3.1.17, 4.3.1.19
   L-serine => ammonium + pyruvate  (cytoplasm)
   Genes: CHA1
   Evidence: PMID 2194168
   KEGG R00220; MetaNetX MNXR104339

26. acid phosphatase / phosphotransferase, EC 3.1.3.-
   H2O + O-phospho-L-threonine => L-threonine + phosphate  (cytoplasm)
   MetaNetX MNXR103332
   Note: added after the Biolog update (PR #149); rhea:30579;O-phospho-L-threonine_P Source

27. D-O-Phosphoserine phosphohydrolase, EC 3.1.3.3
   H2O + O-phosphonatooxy-D-serine(2-) <=> phosphate + D-Serine  (cytoplasm)
   KEGG R02853; MetaNetX MNXR103265
   Note: added after the Biolog update (PR #149); rhea:24873;O-phosphonatooxy-D-serine(2-)_P Source